One subsystem of EMBL GEMs Methyloversatilis universalis FAM5, a genome-scale metabolic model of Methyloversatilis universalis FAM5: 6 reactions and 4 genes.
The model file names no subsystems; reactions are grouped by the subsystem or pathway that their identifiers have in BiGG, VMH, KEGG or MetaCyc, so a group may be only a fragment of its pathway.

reaction | equation | compartment | EC | gene rule | PMID
Vanillateoxygen oxidoreductase  demethylating | H+ + Nicotinamide adenine dinucleotide - reduced + O2 + Vanillate => Formaldehyde + H2O + Nicotinamide adenine dinucleotide + 3,4-Dihydroxybenzoate | cytosol | 1.14.13.82 | WP_008064276.1 and WP_008064277.1 | -
Protocatechuate 3 4 dioxygenase | O2 + 3,4-Dihydroxybenzoate => 2 H+ + Cis,cis-Butadiene-1,2,4-tricarboxylate | cytosol | 1.13.11.3 | - | -
MUCCY kt | H+ + Cis,cis-Butadiene-1,2,4-tricarboxylate => 4-Carboxymuconolactone | cytosol | 5.5.1.2 | - | -
4CMLCL kt | H+ + 4-Carboxymuconolactone => CO2 + 5-Oxo-4,5-dihydrofuran-2-acetate | cytosol | 4.1.1.44 | WP_008061201.1 | -
3-oxoadipate enol-lactone hydrolase | H2O + 5-Oxo-4,5-dihydrofuran-2-acetate => H+ + 3-Oxoadipate | cytosol | 3.1.1.24 | WP_008064884.1 | -
3-oxoadipate CoA-transferase | Succinyl-CoA + 3-Oxoadipate => 3-Oxoadipyl-CoA + Succinate | cytosol | 2.8.3.6 | - | -

Genes: WP_008061201.1, WP_008064884.1, WP_008064276.1, WP_008064277.1

Subsystem: Aromatic Compounds Degradation, B Ketoadipate pathway